One subsystem of K. phaffi model iMT1026 Near - zero (bcoltman/Kphaffii_NearZero), a genome-scale metabolic model of Komagataella phaffii GS115: 31 reactions and 19 genes.

1. Dihydroneopterin monophosphate dephosphorylase, EC 3.6.1, 3.6.1.-
   H2O + Dihydroneopterin monophosphate => Phosphate + Dihydroneopterin  (cytosol)
   Genes: PAS_chr4_0405

2. dihydrofolate reductase, mitochondrial, EC 1.5.1.3
   H+ + NADPH + 7,8-Dihydrofolate => NADP + Tetrahydrofolate  (mitochondria)
   Genes: PAS_chr1-4_0697

3. formate-tetrahydrofolate ligase, mitochondrial irreversible, EC 6.3.4.3
   ATP + Tetrahydrofolate + Formate => Phosphate + ADP + 10-Formyltetrahydrofolate  (mitochondria)
   Genes: PAS_chr1-4_0632

4. methenyltetrahydrifikate cyclohydrolase, mitochondrial, EC 3.5.4.9
   H2O + 5,10-Methenyltetrahydrofolate <=> H+ + 10-Formyltetrahydrofolate  (mitochondria)
   Genes: PAS_chr1-4_0632

5. GTP 8,9-hydrolase, EC 3.5.4.16
   H2O + H+ + GTP => Formamidopyrimidine nucleoside triphosphate  (cytosol)
   Genes: PAS_chr1-1_0062

6. formamidopyrimidine nucleoside triphosphate amidohydrolase, EC 3.5.4.16
   H2O + Formamidopyrimidine nucleoside triphosphate => 2 H+ + Formate + 2,5-Diaminopyrimidine nucleoside triphosphate  (cytosol)
   Genes: PAS_chr1-1_0062

7. 2,5-Diaminopyrimidine nucleoside triphosphate mutase, EC 3.5.4.16
   2,5-Diaminopyrimidine nucleoside triphosphate => 2,5-Diamino-6-(5'-triphosphoryl-3',4'-trihydroxy-2'-oxopentyl)-amino-4-oxopyrimidine  (cytosol)
   Genes: PAS_chr1-1_0062

8. 2-Amino-4-hydroxy-6-(erythro-1,2,3-trihydroxypropyl) dihydropteridine triphosphate hydrolase, EC 3.5.4.16
   2,5-Diamino-6-(5'-triphosphoryl-3',4'-trihydroxy-2'-oxopentyl)-amino-4-oxopyrimidine => H2O + 2-Amino-4-hydroxy-6-(erythro-1,2,3-trihydroxypropyl)dihydropteridine triphosphate  (cytosol)
   Genes: PAS_chr1-1_0062

9. alkaline phosphatase (Dihydroneopterin), EC 3.1.3.1
   3 H2O + 2-Amino-4-hydroxy-6-(erythro-1,2,3-trihydroxypropyl)dihydropteridine triphosphate => 2 H+ + 3 Phosphate + Dihydroneopterin  (cytosol)
   Genes: PAS_chr2-2_0084

10. formate-tetrahydrofolate ligase, EC 6.3.4.3
   ATP + Formate + Tetrahydrofolate => Phosphate + ADP + 10-Formyltetrahydrofolate  (cytosol)
   Genes: PAS_chr1-4_0632

11. N-Formyl-tyrosine synthase
   L-Tyrosine + 10-Formyltetrahydrofolate => H+ + Tetrahydrofolate + N-Formyl-L-tyrosine  (cytosol)

12. Tetrahydrofolate:L-glutamate gamma-ligase (ADP-forming), EC 6.3.2.17
   L-Glutamate + ATP + Tetrahydrofolate <=> H+ + Phosphate + ADP + Tetrahydrofolyl-[Glu](2)  (cytosol)
   Genes: PAS_chr1-4_0009 or PAS_chr4_0196

13. methenyltetrahydrofolate cyclohydrolase, EC 3.5.4.9
   H2O + 5,10-Methenyltetrahydrofolate <=> H+ + 10-Formyltetrahydrofolate  (cytosol)
   Genes: PAS_chr1-4_0632

14. folate reductase, EC 1.5.1.3
   NADP + 7,8-Dihydrofolate <=> H+ + NADPH + Folate  (mitochondria)
   Genes: PAS_chr1-4_0697

15. 5,6,7,8-Tetrahydrofolate:NADP+ oxidoreductase, EC 1.5.1.3
   2 H+ + 2 NADPH + Folate => 2 NADP + Tetrahydrofolate  (mitochondria)
   Genes: PAS_chr1-4_0697

16. 4-amino-4-deoxychorismate synthase, EC 2.6.1.85
   L-Glutamine + chorismate => L-Glutamate + 4-amino-4-deoxychorismate  (cytosol)
   Genes: PAS_chr2-2_0075

17. 4-aminobenzoate synthase, EC 4.1.3.38
   4-amino-4-deoxychorismate => H+ + Pyruvate + 4-Aminobenzoate  (cytosol)
   Genes: PAS_chr4_0940

18. dihydropteroate synthase, EC 2.5.1.15
   2-Amino-4-hydroxy-6-hydroxymethyl-7,8-dihydropteridine + 4-Aminobenzoate => H2O + Dihydropteroate  (cytosol)
   Genes: PAS_chr2-2_0302

19. dihydrofolate synthase, EC 6.3.2.12
   L-Glutamate + ATP + Dihydropteroate => H+ + Phosphate + ADP + 7,8-Dihydrofolate  (cytosol)
   Genes: PAS_chr1-4_0009 or PAS_chr4_0196

20. dihydrofolate reductase (irreversible), EC 1.5.1.3
   H+ + NADPH + 7,8-Dihydrofolate => NADP + Tetrahydrofolate  (cytosol)
   Genes: PAS_chr1-4_0697

21. dihydropteroate synthase, EC 2.5.1.15
   4-Aminobenzoate + 2-Amino-4-hydroxy-6-hydroxymethyl-7,8-dihydropteridine diphosphate => Diphosphate + Dihydropteroate  (cytosol)
   Genes: PAS_chr2-2_0302

22. dihydroneopterin aldolase, EC 4.1.2.25
   Dihydroneopterin => 2-Amino-4-hydroxy-6-hydroxymethyl-7,8-dihydropteridine + Glycolaldehyde  (mitochondria)
   Genes: PAS_chr2-2_0302

23. dihydropteroate synthase, mitochondrial, EC 2.5.1.15
   2-Amino-4-hydroxy-6-hydroxymethyl-7,8-dihydropteridine + 4-Aminobenzoate => H2O + Dihydropteroate  (mitochondria)
   Genes: PAS_chr2-2_0302

24. 2-amino-4-hydroxy-6-hydroxymethyldihydropteridine diphosphokinase, mitochondrial, EC 2.7.6.3
   ATP + 2-Amino-4-hydroxy-6-hydroxymethyl-7,8-dihydropteridine => H+ + AMP + 2-Amino-4-hydroxy-6-hydroxymethyl-7,8-dihydropteridine diphosphate  (mitochondria)
   Genes: PAS_chr2-2_0302

25. dihydropteroate synthase, mitochondrial, EC 2.5.1.15
   2-Amino-4-hydroxy-6-hydroxymethyl-7,8-dihydropteridine diphosphate + 4-Aminobenzoate => Diphosphate + Dihydropteroate  (mitochondria)
   Genes: PAS_chr2-2_0302

26. 5-formethyltetrahydrofolate cyclo-ligase, EC 6.3.3.2
   ATP + 5-Formyltetrahydrofolate => Phosphate + ADP + 5,10-Methenyltetrahydrofolate  (cytosol)
   Genes: PAS_chr4_0247

27. methylenetetrahydrofolate dehydrogenase (NADP), EC 1.5.1.15
   NADP + 5,10-Methylenetetrahydrofolate <=> NADPH + 5,10-Methenyltetrahydrofolate  (cytosol)
   Genes: PAS_chr1-3_0220

28. methylenetetrahydrofolate dehydrogenase (NAD), EC 1.5.1.15
   NAD+ + 5,10-Methylenetetrahydrofolate => NADH + 5,10-Methenyltetrahydrofolate  (cytosol)
   Genes: PAS_chr1-3_0220

29. methylenetetrahydrofolate dehydrogenase (NADP), mitochondrial, EC 1.5.1.15
   NADP + 5,10-Methylenetetrahydrofolate <=> NADPH + 5,10-Methenyltetrahydrofolate  (mitochondria)
   Genes: PAS_chr1-4_0632

30. tetrahydrofolate aminomethyltransferase, mitochondrial, EC 2.1.2.10
   H2O + 5,10-Methenyltetrahydrofolate => H+ + 5-Formyltetrahydrofolate  (mitochondria)
   Genes: PAS_FragB_0053 or PAS_chr2-2_0492 or PAS_FragB_0009 or (PAS_chr1-4_0593 and PAS_chr2-2_0294)

31. 5,10-methylenetetrahydrofolatereductase (NADPH), EC 1.5.1.20
   H+ + NADPH + 5,10-Methylenetetrahydrofolate => NADP + 5-Methyltetrahydrofolate  (cytosol)
   Genes: PAS_chr2-2_0145 or PAS_chr2-2_0182

Genes: PAS_chr4_0405, PAS_chr1-4_0697, PAS_chr2-2_0302, PAS_chr1-4_0632, PAS_chr1-1_0062, PAS_chr4_0940, PAS_chr2-2_0075, PAS_chr2-2_0084, PAS_chr1-4_0009, PAS_chr4_0196, PAS_chr4_0247, PAS_chr1-3_0220, PAS_chr2-2_0145, PAS_chr2-2_0182, PAS_FragB_0053, PAS_chr2-2_0492, PAS_FragB_0009, PAS_chr1-4_0593, PAS_chr2-2_0294

Subsystem: Folate Metabolism